One subsystem of bsubtilis (hollowjellyfish0405/GEM-Analysis-gapseq-AlphaGEM-Zebrafish), a genome-scale metabolic model of an organism or community that the file does not name: 5 reactions and 2 genes.

- S-Adenosyl-L-methionine + Demethylphylloquinone => H+ + S-Adenosyl-homocysteine + Vitamin K1 in the cytosol. rxn04674 (EC 2.1.1.163), encoded by sp_P31113_P31113.
- 1-4-Dihydroxy-2-naphthoate + Farnesylfarnesylgeraniol => PPi + CO2 + 2-Demethylmenaquinol 8 in the cytosol. 1,4-dihydroxy-2-naphthoate octaprenyltransferase (EC 2.5.1.74), encoded by sp_P39582_P39582.
- S-Adenosyl-L-methionine + 2-Demethylmenaquinol 8 => H+ + S-Adenosyl-homocysteine + Menaquinol 8 in the cytosol. S-adenosylmethione:2-demthylmenaquinole methyltransferase (menaquinone 8) (EC 2.1.1.163), encoded by sp_P31113_P31113.
- 1-4-Dihydroxy-2-naphthoate + all-trans-Hexaprenyl diphosphate => PPi + CO2 + 2-[(2E,6E,10E,14E,18E)-3,7,11,15,19,23-hexamethyltetracosa-2,6,10,14,18,22-hexaen-1-yl]naphthalene-1,4-diol in the cytosol. 1-4-dihydroxy-2-naphthoate-hexaprenyltransferase (EC 2.5.1.74), encoded by sp_P39582_P39582.
- S-Adenosyl-L-methionine + 2-[(2E,6E,10E,14E,18E)-3,7,11,15,19,23-hexamethyltetracosa-2,6,10,14,18,22-hexaen-1-yl]naphthalene-1,4-diol => H+ + S-Adenosyl-homocysteine + Menaquinol6 in the cytosol. RXN-9220 (EC 2.1.1.163), encoded by sp_P31113_P31113.

Subsystem: menaquinol-13 biosynthesis